AGORA2 Escherichia coli KTE45: Phenylpropanoid biosynthesis
Organism: Escherichia coli KTE45
4 reactions and 2 genes.

reaction | equation | compartment | EC | gene rule | PMID
CALDHOR: Coniferyl aldehyde:NADP oxidoreductase | Coniferaldehyde + H2O + NADP+ <=> Ferulate + 2 H+ + NADPH | cytosol | - | WP_001313766.1 or WGK_RS13650 | -
CALDOR: Coniferyl aldehyde:NAD oxidoreductase | Coniferaldehyde + H2O + NAD+ <=> Ferulate + 2 H+ + NADH | cytosol | - | WGK_RS13650 or WP_001313766.1 | -
SALDOR: sinapoyl aldehyde:NADP oxidoreductase | H2O + NADP+ + Sinapaldehyde <=> 2 H+ + NADPH + Sinapate | cytosol | - | WP_001313766.1 or WGK_RS13650 | -
SPLALDOR: sinapoyl aldehyde:NAD oxidoreductase | H2O + NAD+ + Sinapaldehyde <=> 2 H+ + NADH + Sinapate | cytosol | - | WGK_RS13650 or WP_001313766.1 | -

Genes: WP_001313766.1, WGK_RS13650